Squalene and cholesterol synthesis in Salmonella enterica subsp enterica serovar Kentucky str CDC 191
Subsystem of AGORA2 Salmonella enterica subsp enterica serovar Kentucky str CDC 191, a genome-scale metabolic model of Salmonella enterica subsp enterica serovar Kentucky str CDC 191, version 2.01. It holds 4 reactions and 7 genes.

- (R)-5-Diphosphomevalonate + ATP -> ADP + CO2 + Isopentenyl diphosphate + phosphate in the cytosol. Diphosphomevalonate Decarboxylase, Cytosol, encoded by WP_000137632.1.
- Isopentenyl diphosphate <-> Dimethylallyl diphosphate in the cytosol. Isopentenyl-Diphosphate D-Isomerase (EC 5.3.3.2), encoded by SEKB_RS07840 or WP_000133999.1.
- Farnesyl diphosphate <-> alpha-Farnesene + Diphosphate in the cytosol. (2E,6E)-farnesyl-diphosphate diphosphate-lyase(alpha-farnesene-forming), encoded by WP_000918457.1 or SEKB_RS01960.
- ATP + (R)-mevalonate -> (R)-5-phosphonatomevalonate(3-) + ADP + H+ in the cytosol. Mevalonate Kinase (ATP) Cytosol, encoded by WP_001219267.1 or SEKB_RS15945.

Genes: WP_000137632.1, WP_000918457.1, SEKB_RS01960, SEKB_RS07840, WP_000133999.1, WP_001219267.1, SEKB_RS15945